AGORA2 Acinetobacter baumannii ABNIH15: Glyoxylate and dicarboxylate metabolism
Organism: Acinetobacter baumannii ABNIH15
14 reactions and 16 genes.

- Formamide + H2O → Formate + Ammonium in the cytosol. formamidase (EC 3.5.1.49), no gene assigned.
- Formate + NAD+ → CO2 + NADH in the cytosol. Formate Dehydrogenase (EC 1.2.1.2), encoded by ABNIH15_RS32855 or ABNIH15_RS32850.
- Oxidized ferredoxin + 2 L-glutamate ⇌ 2-Oxoglutarate + Reduced ferredoxin + L-glutamine in the cytosol. glu-L[c]:ferredoxin oxidoreductase (transaminating) (EC 1.4.7.1), encoded by 1094479.3.1889_5.peg.
- CoA + H+ + L-malate ⇌ Acetyl-CoA + glyoxylate + H2O in the cytosol. Glyoxylate synthase, reversible (EC 2.3.3.9), encoded by 1094479.3.2815_45.peg.
- glyoxylate + H2O + NAD+ → 2 H+ + NADH + oxalate(2-) in the cytosol. Glyoxylate Oxidase, encoded by ABNIH15_RS34930 or ABNIH15_RS31470 or ABNIH15_RS25330 or ABNIH15_RS24380 or ABNIH15_RS20430 or ABNIH15_RS21330.
- glyoxylate + H+ + NADH → glycolate + NAD+ in the cytosol. Glycolate dehydrogenase (NAD) (EC 1.1.1.26), encoded by ABNIH15_RS30205 and ABNIH15_RS30205.
- glyoxylate + H+ + NADPH → glycolate + NADP+ in the cytosol. Glycolate Dehydrogenase (NADP) (EC 1.1.1.79), encoded by ABNIH15_RS30205 and ABNIH15_RS30205.
- 3-hydroxypyruvate ⇌ 2-Hydroxy-3-oxopropanoate in the cytosol. hydroxypyruvate isomerase (EC 5.3.1.22), encoded by ABNIH15_RS24060.
- 2-Hydroxy-3-oxopropanoate + H+ + NADH → D-glycerate + NAD+ in the cytosol. tartronate semialdehyde reductase irreversible, encoded by ABNIH15_RS23700.
- H+ + L-tartrate ⇌ CO2 + D-glycerate in the cytosol. (R,R)-tartrate carboxy-lyase (D-glycerate-forming) (EC 4.1.1.73), encoded by ABNIH15_RS30945 and ABNIH15_RS30945.
- 2-Hydroxy-3-oxopropanoate + H+ + NADPH ⇌ D-glycerate + NADP+ in the cytosol. tartronate semialdehyde reductase, NADP (EC 1.1.1.60), encoded by ABNIH15_RS23700.
- 2-phosphonatoglycolate(3-) + H2O → glycolate + phosphate in the cytosol. Phosphoglycolate Phosphatase (EC 3.1.3.18), encoded by ABNIH15_RS31360 or ABNIH15_RS25580.
- NAD+ + L-tartrate ⇌ H+ + NADH + Oxaloglycolate in the cytosol. tartrate dehydrogenase (EC 1.1.1.93), encoded by ABNIH15_RS30945 and ABNIH15_RS30945.
- NAD+ + meso-Tartrate ⇌ H+ + NADH + Oxaloglycolate in the cytosol. meso-Tartaric acid:NAD+ oxidoreductase (EC 1.1.1.93), encoded by ABNIH15_RS30945 and ABNIH15_RS30945.